529507.6 (emmamglass/ProbioticsAndWomensHealth): Vitamin B6 metabolism
Organism: Proteus mirabilis HI4320
14 reactions and 12 genes.
The model file names no subsystems; reactions are grouped by the subsystem or pathway that their identifiers have in BiGG, VMH, KEGG or MetaCyc, so a group may be only a fragment of its pathway.
Identifiers like pmr:PMI1387 are KEGG genes, often of other species, which seem to stand in for this genome's matching genes.

reaction | equation | compartment | EC | gene rule | PMID
rxn01252_c: Pyridoxine:oxygen oxidoreductase (deaminating) | Pyridoxol + O2 → Pyridoxal + H2O2 | cytosol | 1.1.3.12, 1.4.3.5 | pmr:PMI1387 | -
rxn38691_c: Rxnbwi-11.D | ATP + Pyridoxal ⇌ ADP + Pyridoxal phosphate + H+ | cytosol | 2.7.1.35 | rsk:RSKD131_0231 or pmr:PMI1385 | -
rxn01251_c: Pyridoxamine:oxygen oxidoreductase (deaminating) | PM + H2O + O2 → NH3 + H2O2 + Pyridoxal | cytosol | 1.4.3.5 | pmr:PMI1387 | -
rxn03446_c: O-Phospho-4-hydroxy-L-threonine phospho-lyase (adding water) | 4-(Phosphonooxy)-threonine + H2O → 4-Hydroxy-L-threonine + Phosphate | cytosol | 4.2.3.1 | cff:CFF8240_1082 or pmr:PMI0003 | -
rxn38692_c: 2.7.1.35 (Plastidal) | ATP + Pyridoxol ⇌ ADP + H+ + Pyridoxine phosphate | cytosol | 2.7.1.-, 2.7.1.35 | rsk:RSKD131_0231 or pmr:PMI1385 | -
rxn38693_c: 1.4.3.5 (Plastidal) | Pyridoxine phosphate + O2 → Pyridoxal phosphate + H2O2 | cytosol | 1.4.3.5 | pmr:PMI1387 | -
rxn38694_c: 2.7.1.35 (Plastidal) | ATP + PM ⇌ ADP + H+ + Pyridoxamine phosphate | cytosol | 2.7.1.35 | rsk:RSKD131_0231 or pmr:PMI1385 | -
rxn31960_c: 1.4.3.5 (Plastidal) | Pyridoxamine phosphate + H2O + O2 → NH3 + Pyridoxal phosphate + H2O2 | cytosol | 1.4.3.5 | pmr:PMI1387 | -
rxn03445_c: O-Phospho-4-hydroxy-L-threonine:2-oxoglutarate aminotransferase | 4-(Phosphonooxy)-threonine + 2-Oxoglutarate ⇌ L-Glutamate + 2-Oxo-3-hydroxy-4-phosphobutanoate | cytosol | 2.6.1.52 | pmr:PMI0711 | -
rxn02939_c: 4-phospho-D-erythronate:NAD+ 2-oxidoreductase | 4-Phosphoerythronate + NAD ⇌ 2-Oxo-3-hydroxy-4-phosphobutanoate + NADH + H+ | cytosol | 1.1.1.290 | pmr:PMI1792 | -
rxn03951_c: NAD-dependent threonine 4-phosphate dehydrogenase | NAD + 4-(Phosphonooxy)-threonine ⇌ 2-Amino-3-oxo-4-phosphonooxybutyrate + NADH + H+ | cytosol | 1.1.1.262 | rhj:HZY79_12550 or pmr:PMI2333 | -
rxn05116_c: rxn05116 | H+ + 2-Amino-3-oxo-4-phosphonooxybutyrate → CO2 + 3-Amino-2-oxopropyl phosphate | cytosol | - | rhj:HZY79_12550 or pmr:PMI2333 | -
rxn04070_c: pyridoxine 5'-phosphate synthase | 3-Amino-2-oxopropyl phosphate + 1-deoxy-D-xylulose5-phosphate → 2 H2O + Phosphate + H+ + Pyridoxine phosphate | cytosol | 2.6.99.2 | ctt:CtCNB1_0984 or pmr:PMI1885 | -
rxn01331_c: D-erythrose 4-phosphate:NAD+ oxidoreductase | H2O + NAD + D-Erythrose4-phosphate ⇌ 4-Phosphoerythronate + NADH + 2 H+ | cytosol | 1.2.1.72 | pmr:PMI0241 | -